GeneralModel (HelikarLab/COMO): Transport, extracellular (part 13 of 19)
Organism: Homo sapiens
2693 reactions and 293 genes.

1708. Formyl-N-Acetyl-5-Methoxykynurenamine Diffusion, Cytosol
   Formyl-N-Acetyl-5-Methoxykynurenamine [cytoplasm] <-> Formyl-N-Acetyl-5-Methoxykynurenamine [extracellular]
   Note: Alliphatic metabolite, like melatonin, which facilitates passive diffusion across cell membranes. Melatonin derivative, therefore, mostly synthsied by the pineal gland and released through passive diffusion.

1709. Transport of N-Formimidoyl-L-Glutamate
   N-Formimidoyl-L-Glutamate [cytoplasm] <-> N-Formimidoyl-L-Glutamate [extracellular]
   Note: no evidence for such reaction,diffusion is assumed.

1710. D-fructose transport in via uniport
   D-Fructose [extracellular] <-> D-Fructose [cytoplasm]
   Genes: SLC2A8 or SLC2A2 or SLC2A7 or SLC2A5 or SLC2A11

1711. D-fructose transport  via sodium cotransport
   D-Fructose [extracellular] + Sodium [extracellular] <-> D-Fructose [cytoplasm] + Sodium [cytoplasm]
   Genes: SLC5A10 or SLC5A9

1712. Blood group intracellular transport
   Iii3Fuc-Nlc6Cer [extracellular] <-> Iii3Fuc-Nlc6Cer [cytoplasm]
   Note: unknown mechanism, however these blood groups need to make it to the extracellular surface of cells NJ

1713. Blood group intracellular transport
   Lea Glycolipid [extracellular] <-> Lea Glycolipid [cytoplasm]
   Note: unknown mechanism, however these blood groups need to make it to the extracellular surface of cells NJ

1714. Blood group intracellular transport
   (Gal)2 (GalNac)1 (Glc)1 (GlcNac)1 (LFuc)2 (Cer)1 [extracellular] <-> (Gal)2 (GalNac)1 (Glc)1 (GlcNac)1 (LFuc)2 (Cer)1 [cytoplasm]
   Note: unknown mechanism, however these blood groups need to make it to the extracellular surface of cells NJ

1715. Blood group intracellular transport
   Iv3-A-Neuac,Iii3-A-Fuc-Nlc4Cer [extracellular] <-> Iv3-A-Neuac,Iii3-A-Fuc-Nlc4Cer [cytoplasm]
   Note: unknown mechanism, however these blood groups need to make it to the extracellular surface of cells NJ

1716. Blood group intracellular transport
   Iv3-A-Neu5Ac,Iii4-A-Fuc-Lc4Cer [extracellular] <-> Iv3-A-Neu5Ac,Iii4-A-Fuc-Lc4Cer [cytoplasm]
   Note: unknown mechanism, however these blood groups need to make it to the extracellular surface of cells NJ

1717. Blood group intracellular transport
   Ley Glycolipid [extracellular] <-> Ley Glycolipid [cytoplasm]
   Note: unknown mechanism, however these blood groups need to make it to the extracellular surface of cells NJ

1718. Blood group intracellular transport
   V3Fuc,Iii3Fuc-Nlc6Cer [extracellular] <-> V3Fuc,Iii3Fuc-Nlc6Cer [cytoplasm]
   Note: unknown mechanism, however these blood groups need to make it to the extracellular surface of cells NJ

1719. Blood group intracellular transport
   (Gal)4 (Glc)1 (GlcNac)3 (LFuc)3 (Cer)1 [extracellular] <-> (Gal)4 (Glc)1 (GlcNac)3 (LFuc)3 (Cer)1 [cytoplasm]
   Note: unknown mechanism, however these blood groups need to make it to the extracellular surface of cells NJ

1720. Blood group intracellular transport
   (Gal)3 (Glc)1 (GlcNac)2 (LFuc)3 (Cer)1 [extracellular] <-> (Gal)3 (Glc)1 (GlcNac)2 (LFuc)3 (Cer)1 [cytoplasm]
   Note: unknown mechanism, however these blood groups need to make it to the extracellular surface of cells NJ

1721. Blood group intracellular transport
   Leb Glycolipid [extracellular] <-> Leb Glycolipid [cytoplasm]
   Note: unknown mechanism, however these blood groups need to make it to the extracellular surface of cells NJ

1722. Blood group intracellular transport
   Lacto-N-Fucopentaosyl Iii Ceramide [extracellular] <-> Lacto-N-Fucopentaosyl Iii Ceramide [cytoplasm]
   Note: unknown mechanism, however these blood groups need to make it to the extracellular surface of cells NJ

1723. Blood group intracellular transport
   (Gal)3 (Glc)1 (GlcNac)1 (LFuc)2 (Cer)1 [extracellular] <-> (Gal)3 (Glc)1 (GlcNac)1 (LFuc)2 (Cer)1 [cytoplasm]
   Note: unknown mechanism, however these blood groups need to make it to the extracellular surface of cells NJ

1724. Transport of Fucosyl Galactosylgloboside
   Fucosyl Galactosylgloboside [cytoplasm] <-> Fucosyl Galactosylgloboside [extracellular]
   Evidence: PMID 8206147
   Note: unknown mechanism for transport - intracellular transport occurs, most details are unknown - see for example Varki glycobiology text or numerous reviews (PMID: 8206147) - extracellular transport is also made available since metabolites can get to outer plasma membrane NJ

1725. Fumarate transport via diffusion (reversible)
   Fumarate [extracellular] <-> Fumarate [cytoplasm]

1726. G3PCtr
   Glycerophosphocholine [extracellular] <-> Glycerophosphocholine [cytoplasm]

1727. Ganglioside Ga1 (Asialo Gm1) Endocytosis
   Gibberellin A1 [extracellular] -> Gibberellin A1 [lysosome]

1728. Transport of Gal-GlcNac-Gal Globoside
   Gal-GlcNac-Gal Globoside [cytoplasm] <-> Gal-GlcNac-Gal Globoside [extracellular]
   Evidence: PMID 8206147
   Note: unknown mechanism for transport - intracellular transport occurs, most details are unknown - see for example Varki glycobiology text or numerous reviews (PMID: 8206147) - extracellular transport is also made available since metabolites can get to outer plasma membrane NJ

1729. Galactosamine Import
   D-Galactosamine [extracellular] <-> D-Galactosamine [cytoplasm]
   Note: Systematic prediction of health-relevant human-microbial co-metabolism through a computational framework

1730. Blood group intracellular transport
   (Gal)3 (Glc)1 (GlcNac)1 (LFuc)1 (Cer)1 [extracellular] <-> (Gal)3 (Glc)1 (GlcNac)1 (LFuc)1 (Cer)1 [cytoplasm]
   Note: unknown mechanism, however these blood groups need to make it to the extracellular surface of cells NJ

1731. Blood group intracellular transport
   (Gal)4 (Glc)1 (GlcNac)2 (LFuc)1 (Cer)1 [extracellular] <-> (Gal)4 (Glc)1 (GlcNac)2 (LFuc)1 (Cer)1 [cytoplasm]
   Note: unknown mechanism, however these blood groups need to make it to the extracellular surface of cells NJ

1732. Blood group intracellular transport
   (Gal)6 (Glc)1 (GlcNac)3 (LFuc)2 (Cer)1 [extracellular] <-> (Gal)6 (Glc)1 (GlcNac)3 (LFuc)2 (Cer)1 [cytoplasm]
   Note: unknown mechanism, however these blood groups need to make it to the extracellular surface of cells NJ

1733. Transport of Gal-Gal-Gal-Gal-Gal-Glc-Cer
   Gal-Gal-Gal-Gal-Gal-Glc-Cer [cytoplasm] <-> Gal-Gal-Gal-Gal-Gal-Glc-Cer [extracellular]
   Evidence: PMID 8206147
   Note: unknown mechanism for transport - intracellular transport occurs, most details are unknown - see for example Varki glycobiology text or numerous reviews (PMID: 8206147) - extracellular transport is also made available since metabolites can get to outer plasma membrane NJ

1734. Transport of D-Galactose from extracellular space to cytosol of mucosal cells in small intestine
   ATP [cytoplasm] + D-Galactose [extracellular] + H2O [cytoplasm] + 2 Sodium [extracellular] -> ADP [cytoplasm] + D-Galactose [cytoplasm] + H+ [cytoplasm] + 2 Sodium [cytoplasm] + Orthophosphate [cytoplasm]
   Genes: SLC5A1
   Evidence: PMID 17468205, 7730974
   Note: SGLT-1 can also transport sugars coupled with H+ instead of Na+, under conditions of decreased extra-cellular ph. However, the affinity for glucose decreases with H+ coupled transport. (PMID: 17468205). The transport system is energized by Na/K ATPase activity (PMID: 7730974, Journal of animal science (2001) volume 79, (E suppl) E59:E72). Reversible transport for SGLT-1 has been suggested in a 6-state model in PMCID: PMC3000923.

1735. Galactose transport (uniport)
   D-Galactose [extracellular] <-> D-Galactose [cytoplasm]
   Genes: SLC2A8 or SLC2A1 or SLC2A3 or SLC2A2 or SLC2A10

1736. D-galactose transport  via proton symport
   D-Galactose [extracellular] + 2 H+ [extracellular] <-> D-Galactose [cytoplasm] + 2 H+ [cytoplasm]
   Genes: SLC5A1

1737. Galactose transport via sodium symport
   D-Galactose [extracellular] + Sodium [extracellular] <-> D-Galactose [cytoplasm] + Sodium [cytoplasm]
   Genes: SLC5A2 or SLC5A9 or SLC5A10

1738. Transport of Galactitol
   Galactitol [cytoplasm] <-> Galactitol [extracellular]
   Note: no evidence for such reaction,diffusion is assumed.

1739. Glucosamine transport (uniport)
   D-Glucosamine [extracellular] <-> D-Glucosamine [cytoplasm]
   Genes: SLC2A1 or SLC2A4 or SLC2A2

1740. Globoside transport
   Globoside [cytoplasm] <-> Globoside [extracellular]
   Note: unknown mechanism for transport - not known if it is energy dependent or not, recycling and IC transport is important to get it to other areas of the cell (e.g. plasma membrane) - The goal of this transporter is to get globoside to the EC plasma membrane NJ

1741. Gd1b2 hs transport
   Gd1Beta [cytoplasm] <-> Gd1Beta [extracellular]
   Evidence: PMID 8206147
   Note: unknown mechanism for transport - intracellular transport occurs, most details are unknown - see for example Varki glycobiology text or numerous reviews (PMID: 8206147) - extracellular transport is also made available since metabolites can get to outer plasma membrane NJ

1742. Gd1c hs  transport
   Gd1C [cytoplasm] <-> Gd1C [extracellular]
   Evidence: PMID 8206147
   Note: unknown mechanism for transport - intracellular transport occurs, most details are unknown - see for example Varki glycobiology text or numerous reviews (PMID: 8206147) - extracellular transport is also made available since metabolites can get to outer plasma membrane NJ

1743. Ganglioside Gd3 Endocytosis
   Gd3 [extracellular] -> Gd3 [Golgi]

1744. Ganglioside Gd3 Endocytosis
   Gd3 [extracellular] -> Gd3 [lysosome]

1745. Glucose transport via membrane vesicle
   D-Glucose [endoplasmic_reticulum] -> D-Glucose [extracellular]

1746. Transport of D-glucose from extracellular space to cytosol of mucosal cells in small intestine
   ATP [cytoplasm] + D-Glucose [extracellular] + H2O [cytoplasm] + 2 Sodium [extracellular] -> ADP [cytoplasm] + D-Glucose [cytoplasm] + H+ [cytoplasm] + 2 Sodium [cytoplasm] + Orthophosphate [cytoplasm]
   Genes: SLC5A1
   Evidence: PMID 17468205, 7730974
   Note: SGLT-1 can also transport sugars coupled with H+ instead of Na+, under conditions of decreased extra-cellular ph. However, the affinity for glucose decreases with H+ coupled transport. (PMID: 17468205). The transport system is energized by Na/K ATPase activity (PMID: 7730974, Journal of animal science (2001) volume 79, (E suppl) E59:E72). Reversible transport for SGLT-1 has been suggested in a 6-state model in PMCID: PMC3000923.

1747. GLCt1r
   D-Glucose [extracellular] <-> D-Glucose [cytoplasm]
   Genes: SLC2A11 or SLC2A4 or SLC2A9 or SLC2A12 or SLC2A1 or SLC2A6 or SLC2A8 or SLC2A2 or SLC2A7 or SLC2A14 or SLC2A3 or SLC2A10

1748. D-glucose transport in via proton symport
   D-Glucose [extracellular] + 2 H+ [extracellular] <-> D-Glucose [cytoplasm] + 2 H+ [cytoplasm]
   Genes: SLC5A1

1749. Glucose transport via sodium symport
   D-Glucose [extracellular] + Sodium [extracellular] <-> D-Glucose [cytoplasm] + Sodium [cytoplasm]
   Genes: SLC5A11 or SLC5A3 or SLC5A2 or SLC5A10 or SLC5A12 or SLC5A9

1750. HMR_8884
   D-Glucose [extracellular] + 2 Sodium [extracellular] -> D-Glucose [cytoplasm] + 2 Sodium [cytoplasm]
   Genes: SLC5A1

1751. Assumed Passive Diffusion into Extracellular Space
   D-Gluconate [cytoplasm] <-> D-Gluconate [extracellular]
   Note: no evidence found for specific transporter

1752. Transport by Glut-5 Transporter into Extracellular Space
   D-Glucarate [extracellular] <-> D-Glucarate [cytoplasm]
   Genes: SLC2A5
   Note: Radiolabeled Glucarate ([(99m)Tc]GLA) uptake is related to GLUT-5 transporter expression and transport.

1753. Transport of D-Glucuronate
   D-Glucuronate [extracellular] <-> D-Glucuronate [cytoplasm]

1754. Transport of GlnAsnGln, Extracellular
   Glutaminyl-Asparaginyl-Glutamine [extracellular] + H+ [extracellular] <-> Glutaminyl-Asparaginyl-Glutamine [cytoplasm] + H+ [cytoplasm]
   Genes: SLC15A1 or SLC15A2

1755. Transport of GlnHisHis, Extracellular
   Glutaminyl-Histidyl-Histidine [extracellular] + H+ [extracellular] <-> Glutaminyl-Histidyl-Histidine [cytoplasm] + H+ [cytoplasm]
   Genes: SLC15A1 or SLC15A2

1756. Transport of GlnHisLys, Extracellular
   Glutaminyl-Histidyl-Lysine [extracellular] + H+ [extracellular] <-> Glutaminyl-Histidyl-Lysine [cytoplasm] + H+ [cytoplasm]
   Genes: SLC15A1 or SLC15A2

1757. Transport of GlnLysLys, Extracellular
   Glutaminyl-Lysyl-Lysine [extracellular] + H+ [extracellular] <-> Glutaminyl-Lysyl-Lysine [cytoplasm] + H+ [cytoplasm]
   Genes: SLC15A1 or SLC15A2

1758. Transport of GlnLysTrp, Extracellular
   Glutaminyl-Lysyl-Tryptophan [extracellular] + H+ [extracellular] <-> Glutaminyl-Lysyl-Tryptophan [cytoplasm] + H+ [cytoplasm]
   Genes: SLC15A1 or SLC15A2

1759. Transport of GlnProGlu, Extracellular
   Glutaminyl-Prolyl-Glutamate [extracellular] + H+ [extracellular] <-> Glutaminyl-Prolyl-Glutamate [cytoplasm] + H+ [cytoplasm]
   Genes: SLC15A1 or SLC15A2

1760. Transport of GlnTrpGlu, Extracellular
   Glutaminyl-Tryptophanyl-Glutamate [extracellular] + H+ [extracellular] <-> Glutaminyl-Tryptophanyl-Glutamate [cytoplasm] + H+ [cytoplasm]
   Genes: SLC15A1 or SLC15A2

1761. Transport of GlntyrLeu, Extracellular
   Glutaminyl-Tyrosyl-Leucine [extracellular] + H+ [extracellular] <-> Glutaminyl-Tyrosyl-Leucine [cytoplasm] + H+ [cytoplasm]
   Genes: SLC15A1 or SLC15A2

1762. Transport of GluArgLeu, Extracellular
   Glutaminyl-Arginyl-Leucine [extracellular] + H+ [extracellular] <-> Glutaminyl-Arginyl-Leucine [cytoplasm] + H+ [cytoplasm]
   Genes: SLC15A1 or SLC15A2

1763. Transport of GluAsnLeu, Extracellular
   Glutaminyl-Asparaginyl-Leucine [extracellular] + H+ [extracellular] <-> Glutaminyl-Asparaginyl-Leucine [cytoplasm] + H+ [cytoplasm]
   Genes: SLC15A1 or SLC15A2

1764. Transport (ATP-Dependent) into Extracellular Space
   ATP [cytoplasm] + Gamma-L-Glutamyl-L-Cysteine [cytoplasm] + H2O [cytoplasm] -> ADP [cytoplasm] + Gamma-L-Glutamyl-L-Cysteine [extracellular] + H+ [cytoplasm] + Orthophosphate [cytoplasm]
   Note: ATP depedent transport

1765. Transport of GluGlu, Extracellular
   Glutamyl-Glutamate [extracellular] + H+ [extracellular] <-> Glutamyl-Glutamate [cytoplasm] + H+ [cytoplasm]
   Genes: SLC15A1 or SLC15A2

1766. Transport of GluIleLys, Extracellular
   Glutamyl-Isoleucyl-Lysine [extracellular] + H+ [extracellular] <-> Glutamyl-Isoleucyl-Lysine [cytoplasm] + H+ [cytoplasm]
   Genes: SLC15A1 or SLC15A2

1767. Transport of GluLeu, Extracellular
   Glutamyl-Leucine [extracellular] + H+ [extracellular] <-> Glutamyl-Leucine [cytoplasm] + H+ [cytoplasm]
   Genes: SLC15A1 or SLC15A2

1768. Transport of GluMetHis, Extracellular
   Glutamyl-Methioninyl-Histidine [extracellular] + H+ [extracellular] <-> Glutamyl-Methioninyl-Histidine [cytoplasm] + H+ [cytoplasm]
   Genes: SLC15A1 or SLC15A2

1769. Transport of GluMet, Extracellular
   Glutamyl-Methionine [extracellular] + H+ [extracellular] <-> Glutamyl-Methionine [cytoplasm] + H+ [cytoplasm]
   Genes: SLC15A1 or SLC15A2

1770. Transport of Glutarate, Extracellular
   Glutarate [cytoplasm] -> Glutarate [extracellular]
   Note: no evidence found for such reaction, but detected in urine (HMDB00661)

1771. Transport of Glutaconate, Extracellular
   Glutaconate [cytoplasm] -> Glutaconate [extracellular]
   Note: no evidence found for such reaction, but detected in urine (HMDB00620)

1772. Transport of GluThrLys, Extracellular
   Glutamyl-Threonyl-Lysine [extracellular] + H+ [extracellular] <-> Glutamyl-Threonyl-Lysine [cytoplasm] + H+ [cytoplasm]
   Genes: SLC15A1 or SLC15A2

1773. Transport of GluThr, Extracellular
   Glutamyl-Threonine [extracellular] + H+ [extracellular] <-> Glutamyl-Threonine [cytoplasm] + H+ [cytoplasm]
   Genes: SLC15A1 or SLC15A2

1774. Transport of GluTrpAla, Extracellular
   Glutamyl-Tryptophanyl-Alanine [extracellular] + H+ [extracellular] <-> Glutamyl-Tryptophanyl-Alanine [cytoplasm] + H+ [cytoplasm]
   Genes: SLC15A1 or SLC15A2

1775. GLXte
   Glyoxylate [cytoplasm] -> Glyoxylate [extracellular]
   Note: The distribution of glyoxylate cycle enzymes between peroxisomal matrix and cytosol implies that within one cycle the peroxisomal membrane has to be crossed by various metabolites (Fig. 4). The mechanisms how such small organic metabolites are transported across the peroxisomal membrane are still a matter of debate. Early investigations indicated that yeast peroxisomes contain channels [70], [71] and [72] and allow free diffusion of metabolites. This is in accordance with experimental results from plants [73] or more recently from mammals [74] suggesting porin-like proteins in the peroxisomal 

1776. Transport of Glyceraldehyde
   D-Glyceraldehyde [extracellular] + Sodium [extracellular] <-> D-Glyceraldehyde [cytoplasm] + Sodium [cytoplasm]

1777. Transport of D-Glycerate, Diffusion
   D-Glycerate [cytoplasm] <-> D-Glycerate [extracellular]
   Note: no evidence for such reaction, transport mechanism similar to glycerol is assumed. Glycerol appeared to be transported by two mechanisms: (i) by facilitated diffusion with permeability depending on glycerol concentration, and (ii) by an unspecific pathway, presumably representing the diffusion of individual glycerol molecules through the membrane with permeability independent of glycerol concentration.

1778. L-glycerate export
   (S)-Glycerate [cytoplasm] -> (S)-Glycerate [extracellular]

1779. Formation of Glycerol-3-Phosphate, EC 3.1.1.4
   Glycerol 2-Phosphate <-> Glycerol 3-Phosphate  (cytoplasm)
   Note: It seems likely that glycerol 1:2-cyclic phosphate has not previously been reported as a metabolic product of glycerylphosphorylcholine and glycerylphosphorylethanolamine decomposition because of its extreme acid-lability. This means that it is quickly hydrolysed in acid protein-denaturing agents, such as trichloroacetic acid. In addition, we have established that in tissues there is an Mg2+-dependent phosphodiesterase that can rapidly open the ring and produce glycerophosphate.

1780. Transport of Glycerophosphoric Acid
   Glycerol 3-Phosphate [extracellular] <-> Glycerol 3-Phosphate [cytoplasm]

1781. Transport of Glycerol-2-Phosphate
   Glycerol 2-Phosphate [cytoplasm] + 2 H+ [cytoplasm] <-> Glycerol 2-Phosphate [extracellular] + 2 H+ [extracellular]
   Note: no evidence found for such transport. Glycerol-2-phosphate is a charged molecule, so proton symport is suggested

1782. GLYCLTtd
   Glycolate [cytoplasm] <-> Glycolate [extracellular]
   Note: Glycolic acid (or hydroxyacetic acid) is the smallest alpha-hydroxy acid (AHA). In its pure form, glycolic acid is a colorless crystalline solid. Due to its excellent capability to penetrate skin, glycolic acid finds applications in skin care products, most often as a chemical peel. Glycolic acid is also used for tattoo removal. (HMDB00115). No evidence for such reaction, diffusion is assumed.

1783. Transport of Glycyl-glycine by the apical PEPT1 amino acid transporters across the brush border cells of the enterocytes of the intestine and renal cells
   Glycyl-Glycine [extracellular] -> Glycyl-Glycine [cytoplasm]
   Genes: SLC15A1
   Evidence: PMID 10330047
   Note: PEPT1 appears to transport all di- and tri- peptides across the brush border of the intestinal cells (Sareen S. Gropper, Jack L. Smith, James L. Groff (2009) Advanced nutrition and human metabolism, Wadsworth cengage learning, 5th edition, page 193). PEPT1 is expressed highly in intestinal cells where as PEPT2 is localized to renal cells (PMID: 10330047).

1784. Transport of GlyHisAsn, Extracellular
   Glycyl-Histidyl-Asparagine [extracellular] + H+ [extracellular] <-> Glycyl-Histidyl-Asparagine [cytoplasm] + H+ [cytoplasm]
   Genes: SLC15A1 or SLC15A2

1785. Transport of GlyHisLys, Extracellular
   Glycyl-Histidyl-Lysine [extracellular] + H+ [extracellular] <-> Glycyl-Histidyl-Lysine [cytoplasm] + H+ [cytoplasm]
   Genes: SLC15A1 or SLC15A2

1786. Transport of Glycylleucine by the apical PEPT1 amino acid transporters across the brush border cells of the enterocytes of the intestine and renal cells
   Glycylleucine [extracellular] + H+ [extracellular] -> Glycylleucine [cytoplasm] + H+ [cytoplasm]
   Genes: SLC15A1
   Evidence: PMID 10330047
   Note: PEPT1 appears to transport all di- and tri- peptides across the brush border of the intestinal cells (Sareen S. Gropper, Jack L. Smith, James L. Groff (2009) Advanced nutrition and human metabolism, Wadsworth cengage learning, 5th edition, page 193). PEPT1 is expressed highly in intestinal cells where as PEPT2 is localized to renal cells (PMID: 10330047).

1787. Transport of GlyLysCys, Extracellular
   Glycyl-Lysyl-Cysteine [extracellular] + H+ [extracellular] <-> Glycyl-Lysyl-Cysteine [cytoplasm] + H+ [cytoplasm]
   Genes: SLC15A1 or SLC15A2

1788. Transport of GlyLysPhe, Extracellular
   Glycyl-Lysyl-Phenylalanine [extracellular] + H+ [extracellular] <-> Glycyl-Lysyl-Phenylalanine [cytoplasm] + H+ [cytoplasm]
   Genes: SLC15A1 or SLC15A2

1789. Transport of Glycylphenylalanine by the apical PEPT1 amino acid transporters across the brush border cells of the enterocytes of the intestine and renal cells
   Glycyl-Phenylalanine [extracellular] + H+ [extracellular] -> Glycyl-Phenylalanine [cytoplasm] + H+ [cytoplasm]
   Genes: SLC15A1
   Evidence: PMID 10330047
   Note: PEPT1 appears to transport all di- and tri- peptides across the brush border of the intestinal cells (Sareen S. Gropper, Jack L. Smith, James L. Groff (2009) Advanced nutrition and human metabolism, Wadsworth cengage learning, 5th edition, page 193). PEPT1 is expressed highly in intestinal cells where as PEPT2 is localized to renal cells (PMID: 10330047).

1790. Transport of Glycylsarcosine by the apical PEPT1 amino acid transporters across the brush border cells of the enterocytes of the intestine, renal cells and brain.
   Glycylsarcosine [extracellular] + H+ [extracellular] -> Glycylsarcosine [cytoplasm] + H+ [cytoplasm]
   Genes: SLC15A1
   Evidence: PMID 10330047, 20571525
   Note: PEPT1 appears to transport all di- and tri- peptides across the brush border of the intestinal cells (Sareen S. Gropper, Jack L. Smith, James L. Groff (2009) Advanced nutrition and human metabolism, Wadsworth cengage learning, 5th edition, page 193). PEPT1 is expressed highly in intestinal cells where as PEPT2 is localized to renal cells (PMID: 10330047). glycine-sarcosine is also transported accros the brain specifically by PEPT2 (PMID: 20571525).

1791. Transport of GlytyrLys, Extracellular
   Glycyl-Tyrosyl-Lysine [extracellular] + H+ [extracellular] <-> Glycyl-Tyrosyl-Lysine [cytoplasm] + H+ [cytoplasm]
   Genes: SLC15A1 or SLC15A2

1792. Transport of GlyValHis, Extracellular
   Glycyl-Valyl-Histidine [extracellular] + H+ [extracellular] <-> Glycyl-Valyl-Histidine [cytoplasm] + H+ [cytoplasm]
   Genes: SLC15A1 or SLC15A2

1793. Ganglioside Gm1 Endocytosis
   Ganglioside Gm1 [extracellular] -> Ganglioside Gm1 [Golgi]

1794. Ganglioside Gm1 Endocytosis
   Ganglioside Gm1 [extracellular] -> Ganglioside Gm1 [lysosome]

1795. Ganglioside Gm2 Endocytosis
   N-Acetyl-Beta-D-Galactosaminyl-(1->4)-[Alpha-N-Acetylneuraminosyl-(2->3)]-Beta-D-Galactosyl-Beta-D-Glucosyl-(1<->1)-Ceramide Anion [extracellular] -> N-Acetyl-Beta-D-Galactosaminyl-(1->4)-[Alpha-N-Acetylneuraminosyl-(2->3)]-Beta-D-Galactosyl-Beta-D-Glucosyl-(1<->1)-Ceramide Anion [Golgi]

1796. Ganglioside Gm2 Endocytosis
   N-Acetyl-Beta-D-Galactosaminyl-(1->4)-[Alpha-N-Acetylneuraminosyl-(2->3)]-Beta-D-Galactosyl-Beta-D-Glucosyl-(1<->1)-Ceramide Anion [extracellular] -> N-Acetyl-Beta-D-Galactosaminyl-(1->4)-[Alpha-N-Acetylneuraminosyl-(2->3)]-Beta-D-Galactosyl-Beta-D-Glucosyl-(1<->1)-Ceramide Anion [lysosome]

1797. Extracellular Transport of gncore  1
   GlcNac-Alpha-1,4-Core 1 [cytoplasm] <-> GlcNac-Alpha-1,4-Core 1 [extracellular]
   Note: No evidence found for such reaction, added for resolving deadend

1798. Extracellular Transport of gncore  2
   GlcNac-Alpha-1,4-Core 2 [cytoplasm] <-> GlcNac-Alpha-1,4-Core 2 [extracellular]
   Note: No evidence found for such reaction, added for resolving deadend

1799. Gp1calpha hs transport
   Gp1C Alpha [cytoplasm] <-> Gp1C Alpha [extracellular]
   Evidence: PMID 8206147
   Note: unknown mechanism for transport - intracellular transport occurs, most details are unknown - see for example Varki glycobiology text or numerous reviews (PMID: 8206147) - extracellular transport is also made available since metabolites can get to outer plasma membrane NJ

1800. Gp1c hs transport
   Gp1C [cytoplasm] <-> Gp1C [extracellular]
   Evidence: PMID 8206147
   Note: unknown mechanism for transport - intracellular transport occurs, most details are unknown - see for example Varki glycobiology text or numerous reviews (PMID: 8206147) - extracellular transport is also made available since metabolites can get to outer plasma membrane NJ

1801. Gq1balpha hs transport
   Gq1Balpha [cytoplasm] <-> Gq1Balpha [extracellular]
   Evidence: PMID 8206147
   Note: unknown mechanism for transport - intracellular transport occurs, most details are unknown - see for example Varki glycobiology text or numerous reviews (PMID: 8206147) - extracellular transport is also made available since metabolites can get to outer plasma membrane NJ

1802. Gq1b hs transport
   Gq1B [cytoplasm] <-> Gq1B [extracellular]
   Evidence: PMID 8206147
   Note: unknown mechanism for transport - intracellular transport occurs, most details are unknown - see for example Varki glycobiology text or numerous reviews (PMID: 8206147) - extracellular transport is also made available since metabolites can get to outer plasma membrane NJ

1803. Guanosine facilated transport in cytosol
   Guanosine [extracellular] <-> Guanosine [cytoplasm]
   Genes: SLC29A2 or SLC29A1

1804. GSNt2r
   Guanosine [extracellular] + H+ [extracellular] <-> Guanosine [cytoplasm] + H+ [cytoplasm]
   Genes: SLC28A3

1805. Guanosine transport in via sodium symport
   Guanosine [extracellular] + Sodium [extracellular] -> Guanosine [cytoplasm] + Sodium [cytoplasm]
   Genes: SLC28A2 or SLC28A3

1806. GSNt5le
   Guanosine [extracellular] + 2 Sodium [extracellular] -> Guanosine [cytoplasm] + 2 Sodium [cytoplasm]
   Genes: SLC28A3

1807. Gt1a hs transport
   Gt1A [cytoplasm] <-> Gt1A [extracellular]
   Evidence: PMID 8206147
   Note: unknown mechanism for transport - intracellular transport occurs, most details are unknown - see for example Varki glycobiology text or numerous reviews (PMID: 8206147) - extracellular transport is also made available since metabolites can get to outer plasma membrane NJ

1808. Oxidized glutathione irreversible active transport (rbc)
   ATP [cytoplasm] + Glutathione Disulfide (Oxidized Glutathione) [cytoplasm] + H2O [cytoplasm] -> ADP [cytoplasm] + Glutathione Disulfide (Oxidized Glutathione) [extracellular] + H+ [cytoplasm] + Orthophosphate [cytoplasm]
   Note: taken from RBC model

1809. Guanine transport
   Guanine [extracellular] <-> Guanine [cytoplasm]
   Genes: SLC29A2

1810. Hydrogen peroxide transport via diffusion
   Hydrogen Peroxide [extracellular] <-> Hydrogen Peroxide [cytoplasm]

1811. H2O transport via diffusion
   H2O [extracellular] <-> H2O [cytoplasm]
   Genes: AQP1 or AQP4 or MIP or AQP2 or AQP5 or AQP8
   Note: renamed from H20t5 to H2Ot NCD

1812. Transport of Cis-Aconitate, Extracellular
   Cis-Aconitate [cytoplasm] + 3 Sodium [cytoplasm] <-> Cis-Aconitate [extracellular] + 3 Sodium [extracellular]

1813. 2, 5-Dihydroxybenzoate Diffusion, Cytosol
   2,5-Dihydroxybenzoate [cytoplasm] <-> 2,5-Dihydroxybenzoate [extracellular]
   Note: hydrophobic molecule aids diffusion across membrane

1814. Transport of Cholesterol-Ester-Palm, Extracellular Space, within Lipoproteins
   Cholest-5-En-3Beta-Yl Hexadecanoate [cytoplasm] -> Cholest-5-En-3Beta-Yl Hexadecanoate [extracellular]
   Note: Lipids, retinyl palmitate, squalene and non-cholesterol sterols were measured at baseline and after 3, 4, 6, 9, 12 and 24 h postprandially in plasma, chylomicron, VLDL and VLDL bottom and, in six randomly chosen subjects, also in IDL, LDL and HDL. In the fasting samples, squalene was mainly transported in LDL and HDL, whereas in squalene-supplemented postprandium most of squalene was carried in the triglyceride-rich lipoproteins. Postprandial squalene and retinyl palmitate curves closely resembled each other. After the squalene-enriched dietary fat load, squalene was significantly increased co

1815. Transport of O-Propanoylcarnitine, Sodium Symport
   O-Propanoylcarnitine [cytoplasm] <-> O-Propanoylcarnitine [extracellular]
   Note: acylarnitine transport by diffusion

1816. Glucuronidated bile acid excretion (HCA-24G)
   ATP [cytoplasm] + H2O [cytoplasm] + Hyocholic acid-24glucuronide, HCA-24G [cytoplasm] -> ADP [cytoplasm] + H+ [cytoplasm] + Hyocholic acid-24glucuronide, HCA-24G [extracellular] + Orthophosphate [cytoplasm]
   Genes: (ABCC3) or ABCB11 or ABCC2 or (ABCG2)
   Note: Glucuronidated bile acids in the liver are readily excreted into urine and/or bile. Glucuronidated BAs in the ileocyte and colonocyte are exported across apical membrane by MRP2 or ABCG2 or across the basolateral membrane by MRP3. AH

1817. Glucuronidated Compound Transport (HCA-24G)
   Hyocholic acid-24glucuronide, HCA-24G [cytoplasm] <-> Hyocholic acid-24glucuronide, HCA-24G [endoplasmic_reticulum]
   Note: Based on BILDGLCURtr on VMH, which transports similar compound. AH

1818. Glucuronidated bile acid excretion (HCA-6G)
   ATP [cytoplasm] + H2O [cytoplasm] + Hyocholic acid-6glucuronide, HCA-6G [cytoplasm] -> ADP [cytoplasm] + H+ [cytoplasm] + Hyocholic acid-6glucuronide, HCA-6G [extracellular] + Orthophosphate [cytoplasm]
   Genes: (ABCC3) or ABCB11 or ABCC2 or (ABCG2)
   Note: Glucuronidated bile acids in the liver are readily excreted into urine and/or bile. Glucuronidated BAs in the ileocyte and colonocyte are exported across apical membrane by MRP2 or ABCG2 or across the basolateral membrane by MRP3. AH

1819. Glucuronidated Compound Transport (HCA-6G)
   Hyocholic acid-6glucuronide, HCA-6G [cytoplasm] <-> Hyocholic acid-6glucuronide, HCA-6G [endoplasmic_reticulum]
   Note: Based on BILDGLCURtr on VMH, which transports similar compound. AH

1820. Xenobiotic transport
   Umbelliferone [extracellular] <-> Umbelliferone [cytoplasm]
   Note: unknown mechanism, related cyp P450 metabolism reactions NJ

1821. Homocysteine transport (extracellular)
   L-Homocysteine [extracellular] <-> L-Homocysteine [cytoplasm]
   Note: taken from RBC model

1822. Glucuronidated bile acid excretion (HDCA-24G)
   ATP [cytoplasm] + H2O [cytoplasm] + Hyodeoxycholic acid-24glucuronide, HDCA-24G [cytoplasm] -> ADP [cytoplasm] + H+ [cytoplasm] + Hyodeoxycholic acid-24glucuronide, HDCA-24G [extracellular] + Orthophosphate [cytoplasm]
   Genes: (ABCC3) or ABCB11 or ABCC2 or (ABCG2)
   Note: Glucuronidated bile acids in the liver are readily excreted into urine and/or bile. Glucuronidated BAs in the ileocyte and colonocyte are exported across apical membrane by MRP2 or ABCG2 or across the basolateral membrane by MRP3. AH

1823. Glucuronidated Compound Transport (HDCA-24G)
   Hyodeoxycholic acid-24glucuronide, HDCA-24G [cytoplasm] <-> Hyodeoxycholic acid-24glucuronide, HDCA-24G [endoplasmic_reticulum]
   Note: Based on BILDGLCURtr on VMH, which transports similar compound. AH

1824. Glucuronidated bile acid excretion (HDCA-6G)
   ATP [cytoplasm] + H2O [cytoplasm] + Hyodeoxycholic acid-6glucuronide, HDCA-6G [cytoplasm] -> ADP [cytoplasm] + H+ [cytoplasm] + Hyodeoxycholic acid-6glucuronide, HDCA-6G [extracellular] + Orthophosphate [cytoplasm]
   Genes: (ABCC3) or ABCB11 or ABCC2 or (ABCG2)
   Note: Glucuronidated bile acids in the liver are readily excreted into urine and/or bile. Glucuronidated BAs in the ileocyte and colonocyte are exported across apical membrane by MRP2 or ABCG2 or across the basolateral membrane by MRP3. AH

1825. Glucuronidated Compound Transport (HDCA-6G)
   Hyodeoxycholic acid-6glucuronide, HDCA-6G [cytoplasm] <-> Hyodeoxycholic acid-6glucuronide, HDCA-6G [endoplasmic_reticulum]
   Note: Based on BILDGLCURtr on VMH, which transports similar compound. AH

1826. Hydroxylated estrogen derivative transport
   4-Hydroxyestradiol [cytoplasm] <-> 4-Hydroxyestradiol [extracellular]
   Note: unknown mechanism, hydroxylated (inactivated) estrogen derivative needs to be exported NJ

1827. Transport of Hexadecanediocacid by FATP
   ATP [cytoplasm] + H2O [cytoplasm] + Hexadecanediocacid [cytoplasm] -> ADP [cytoplasm] + H+ [cytoplasm] + Hexadecanediocacid [extracellular] + Orthophosphate [cytoplasm]
   Note: energy involved in long chain fatty acid efflux. We surmised that E. coli already possesses the ability to secrete FFA via native drug efflux pumps or other transport machinery and sought to identify the genes responsible in this study such that they could be overexpressed to allow improved production of FFA.

1828. Transport of Hexadecanediocacid by Diffusion
   Hexadecanediocacid [cytoplasm] <-> Hexadecanediocacid [extracellular]
   Note: free fatty acids transported by simple diffusion, fatty acid transport proteins may be involved. Depends on the physiological concentration of these fatty acids.

1829. Transport of 7, 10, 13-Hexadecatrienoic Acid into Extracellular Space
   ATP [cytoplasm] + H2O [cytoplasm] + (Z,Z,Z)-7,10,13-Hexadecatrienoic Acid [cytoplasm] -> ADP [cytoplasm] + H+ [cytoplasm] + (Z,Z,Z)-7,10,13-Hexadecatrienoic Acid [extracellular] + Orthophosphate [cytoplasm]
   Note: ABC transport for very long chain fatty acids

1830. Transport of Hexanoyl-Glycine
   Hexanoyl-Glycine [cytoplasm] -> Hexanoyl-Glycine [extracellular]
   Note: no evidence found for such reaction, but detected in urine (HMDB00701)

1831. Transport of Homogentisate
   Homogentisate [cytoplasm] <-> Homogentisate [extracellular]
   Note: no evidence for such reaction,diffusion is assumed.

1832. Transport of HisArgCys, Extracellular
   H+ [extracellular] + Histidyl-Arginyl-Cysteine [extracellular] <-> H+ [cytoplasm] + Histidyl-Arginyl-Cysteine [cytoplasm]
   Genes: SLC15A1 or SLC15A2

1833. Transport of HisArgSer, Extracellular
   H+ [extracellular] + Histidyl-Arginyl-Serine [extracellular] <-> H+ [cytoplasm] + Histidyl-Arginyl-Serine [cytoplasm]
   Genes: SLC15A1 or SLC15A2

1834. Transport of HisAsp, Extracellular
   H+ [extracellular] + Histidyl-Aspartate [extracellular] <-> H+ [cytoplasm] + Histidyl-Aspartate [cytoplasm]
   Genes: SLC15A1 or SLC15A2

1835. Transport of HisCysCys, Extracellular
   H+ [extracellular] + Histidyl-Cystyl-Cysteine [extracellular] <-> H+ [cytoplasm] + Histidyl-Cystyl-Cysteine [cytoplasm]
   Genes: SLC15A1 or SLC15A2

1836. Transport of HisGlnAla, Extracellular
   H+ [extracellular] + Histidyl-Glutaminyl-Alanine [extracellular] <-> H+ [cytoplasm] + Histidyl-Glutaminyl-Alanine [cytoplasm]
   Genes: SLC15A1 or SLC15A2

1837. Transport of HisGluGln, Extracellular
   H+ [extracellular] + Histidyl-Glutamyl-Glutamine [extracellular] <-> H+ [cytoplasm] + Histidyl-Glutamyl-Glutamine [cytoplasm]
   Genes: SLC15A1 or SLC15A2

1838. Transport of HisGlu, Extracellular
   H+ [extracellular] + Histidyl-Glutamate [extracellular] <-> H+ [cytoplasm] + Histidyl-Glutamate [cytoplasm]
   Genes: SLC15A1 or SLC15A2

1839. Transport of HisGlyLys, Extracellular
   H+ [extracellular] + Histidyl-Lysyl-Lysine [extracellular] <-> H+ [cytoplasm] + Histidyl-Lysyl-Lysine [cytoplasm]
   Genes: SLC15A1 or SLC15A2

1840. Transport of HisHisLys, Extracellular
   H+ [extracellular] + Histidyl-Histidyl-Lysine [extracellular] <-> H+ [cytoplasm] + Histidyl-Histidyl-Lysine [cytoplasm]
   Genes: SLC15A1 or SLC15A2

1841. Transport of HisLysAla, Extracellular
   H+ [extracellular] + Histidyl-Lysyl-Alanine [extracellular] <-> H+ [cytoplasm] + Histidyl-Lysyl-Alanine [cytoplasm]
   Genes: SLC15A1 or SLC15A2

1842. Transport of HisLysGlu, Extracellular
   H+ [extracellular] + Histidyl-Lysyl-Glutamate [extracellular] <-> H+ [cytoplasm] + Histidyl-Lysyl-Glutamate [cytoplasm]
   Genes: SLC15A1 or SLC15A2

1843. Transport of HisLysIle, Extracellular
   H+ [extracellular] + Histidyl-Lysyl-Isoleucine [extracellular] <-> H+ [cytoplasm] + Histidyl-Lysyl-Isoleucine [cytoplasm]
   Genes: SLC15A1 or SLC15A2

1844. Transport of HisLysThr, Extracellular
   H+ [extracellular] + Histidyl-Lysyl-Threonine [extracellular] <-> H+ [cytoplasm] + Histidyl-Lysyl-Threonine [cytoplasm]
   Genes: SLC15A1 or SLC15A2

1845. Transport of HisLysVal, Extracellular
   H+ [extracellular] + Histidyl-Lysyl-Valine [extracellular] <-> H+ [cytoplasm] + Histidyl-Lysyl-Valine [cytoplasm]
   Genes: SLC15A1 or SLC15A2

1846. Transport of HisMetGln, Extracellular
   H+ [extracellular] + Histidyl-Methionyl-Glutamine [extracellular] <-> H+ [cytoplasm] + Histidyl-Methionyl-Glutamine [cytoplasm]
   Genes: SLC15A1 or SLC15A2